Caffeine metabolism in Homo sapiens
Subsystem of modelDecompSCT_new2 (opencobra/COBRA.papers), a genome-scale metabolic model of Homo sapiens. It holds 15 reactions and 8 genes.

1. CAF2
   Oxygen + H+ + NADH + Caffeine => H2O + NAD+ + Formaldehyde + Paraxanthine
   Genes: CYP1A2

2. 7-Methylxanthine: NAD+ Oxidoreductase, Endoplasmic reticulum
   Oxygen + H+ + NADH + Paraxanthine => H2O + NAD+ + Formaldehyde + 7-Methylxanthine
   Genes: CYP1A2

3. Xanthine Dehydrogenase: The oxidation to 7-methyluric acid, Lysosome
   H2O + Oxygen + 7-Methylxanthine => Hydrogen Peroxide + 7-Methyluric acid
   Genes: XDH

4. 1,7-Dimethyluric acid  Synthase, Endoplasmic reticulum, Endoplasmic reticulum
   H2O + Oxygen + Paraxanthine => Hydrogen Peroxide + 1,7-Dimethyluric acid
   Genes: CYP1A2 or CYP2A6

5. Paraxanthine Demethylase, type 2, Endoplasmic reticulum
   Oxygen + H+ + NADH + Paraxanthine => H2O + NAD+ + Formaldehyde + 1-Methylxanthine
   Genes: CYP1A2

6. Xanthine dehydrogenase: The oxidation to 1-methyluric acid, Lysosome
   H2O + Oxygen + 1-Methylxanthine => Hydrogen Peroxide + 1-Methyluric acid
   Genes: XDH

7. Paraxanthine Demethylase, type 1, Endoplasmic reticulum
   Oxygen + H+ + NADPH + Paraxanthine => H2O + NADP+ + Formaldehyde + 1-Methylxanthine
   Genes: CYP1A2

8. Paraxanthine Acetyltransferase, Cytosol
   Acetyl Coenzyme A + Paraxanthine => CoA + 5-Acetylamino-6-formylamino-3-methyluracil
   Genes: NAT2

9. Spontaneous decomposition: AFMU-AAMU, Cytosol
   H2O + 5-Acetylamino-6-formylamino-3-methyluracil => H+ + Formate + 5-Acetylamino-6-amino-3-methyluracil

10. 1,3,7-Trimethyluric acid Synthase, Endoplasmic reticulum
   H2O + Oxygen + Caffeine => Hydrogen Peroxide + 1,3,7-Trimethyluric acid
   Genes: CYP1A2 or CYP3A4 or CYP2E1 or CYP2C8 or CYP2C9

11. Paraxanthine Synthase Type 1, Endoplasmic reticulum
   Oxygen + H+ + NADPH + Caffeine => H2O + NADP+ + Formaldehyde + Paraxanthine
   Genes: CYP1A2

12. Theobromine Synthase, Endoplasmic reticulum
   Oxygen + H+ + NADH + Caffeine => H2O + NAD+ + Formaldehyde + Theobromine
   Genes: CYP1A2 or CYP2E1

13. Xanthine Dehydrogenase: The oxidation to 3,7-Dimethyluric acid, Lysosome
   H2O + Oxygen + Theobromine => Hydrogen Peroxide + 3,7-Dimethyluric acid
   Genes: XDH

14. Theophylline Synthase, Endoplasmic reticulum
   Oxygen + H+ + NADH + Caffeine => H2O + NAD+ + Formaldehyde + Theophylline
   Genes: CYP1A2 or CYP3A4 or CYP2E1 or CYP2C8 or CYP2C9

15. 1-Methylxanthine: NAD+ Oxidoreductase, Endoplasmic reticulum
   Oxygen + H+ + NADH + Theophylline => H2O + NAD+ + Formaldehyde + 1-Methylxanthine
   Genes: CYP1A2

Genes: CYP1A2, CYP3A4, CYP2E1, CYP2C8, CYP2C9, CYP2A6, XDH, NAT2